SRR9275469.asm1 (Gibbons-Lab/2021_microbiome_course_data): Alginate biosynthesis
Organism: an organism or community that the file does not name
4 reactions and 2 genes.
The model file names no subsystems; reactions are grouped by the subsystem or pathway that their identifiers have in BiGG, VMH, KEGG or MetaCyc, so a group may be only a fragment of its pathway.

reaction | equation | compartment | EC | gene rule | PMID
GDP mannose 6 dehydrogenase | GDP-D-mannose + H2O + 2 NAD+ -> GDP D mannuronate + 3 H+ + 2 NADH | cytosol | - | k141_81_12 | -
Prealginate biosynthesis from KT2440 | 5 GDP D mannuronate [cytosol] + H2O [cytosol] -> 5 GDP [cytosol] + 5 H+ [periplasm] + Prealginate KT2440 beta 1 4 linked copolymers of beta D mannuronic acid 5 units [periplasm] | several | - | - | -
O Acetylation of Alginate  5 units   acetyl coa dependent | 5 Acetyl-CoA [cytosol] + Prealginate KT2440 beta 1 4 linked copolymers of beta D mannuronic acid 5 units [periplasm] -> Alginate 5 units of D mannuronate completelly acetylated [periplasm] + 5 CoA [cytosol] | several | - | k141_35_75 | -
Alginate secretion  AlgE dependent | Alginate 5 units of D mannuronate completelly acetylated [periplasm] -> Alginate 5 units of D mannuronate completelly acetylated [extracellular space] | several | - | - | -

Genes: k141_35_75, k141_81_12